Nucleocytoplasmic transport - Methanosarcina mazei S-6
KEGG pathway mmj03013
Organism: Methanosarcina mazei S-6 (Prokaryotes > Archaea > Methanobacteriota > Methanosarcina)
Projected from a reference pathway through KEGG orthologs, so not all of it need apply to this organism.
Class: Genetic Information Processing > Translation

[Genes]
- MSMAS_2431: Translation elongation factor 1 alpha subunit [K03231]
- MSMAS_0624: NMD protein affecting ribosome stability and mRNA decay [K07562]
